Pathway: Streptomycin biosynthesis - Citrobacter sp. Y3
KEGG pathway ciy00521
Organism: Citrobacter sp. Y3 (Prokaryotes > Bacteria > Enterobacteria > Citrobacter)
Derived from the reference map by orthology, which does not show that the pathway is active here.
Only part of this genome's gene assignments is listed here.
Class: Metabolism > Biosynthesis of other secondary metabolites

dTDP-L-Rha biosynthesis, Glc-1P => dTDP-L-Rha (module M00793, complete in this genome):
Step 1: D-Glucose 1-phosphate => dTDP-glucose. dTTP + D-Glucose 1-phosphate <=> Diphosphate + dTDP-glucose (R02328, EC 2.7.7.24). Catalysed by glucose-1-phosphate thymidylyltransferase: rfbA (HAP28_16200), rfbA (HAP28_24890).
Step 2: dTDP-glucose => dTDP-4-oxo-6-deoxy-D-glucose. dTDP-glucose <=> dTDP-4-oxo-6-deoxy-D-glucose + H2O (R06513, EC 4.2.1.46). Catalysed by dTDP-glucose 4,6-dehydratase: rfbB (HAP28_16210), rffG (HAP28_24895).
Step 3: dTDP-4-oxo-6-deoxy-D-glucose <=> dTDP-4-dehydro-beta-L-rhamnose (R06514, EC 5.1.3.13). Catalysed by dTDP-4-dehydrorhamnose 3,5-epimerase: rfbC (HAP28_16195).
Step 4: dTDP-4-dehydro-beta-L-rhamnose => dTDP-L-rhamnose. dTDP-L-rhamnose + NADP+ <=> dTDP-4-dehydro-beta-L-rhamnose + NADPH + H+ (R02777, EC 1.1.1.133). Catalysed by dTDP-4-dehydrorhamnose reductase: rfbD (HAP28_16205).

Further reactions:
  D-Glucose 1-phosphate <=> D-Glucose 6-phosphate (R08639, EC 5.4.2.2). Catalysed by phosphoglucomutase: pgm (HAP28_08000).
  1D-myo-Inositol 3-phosphate => myo-Inositol. 1D-myo-Inositol 3-phosphate + H2O <=> myo-Inositol + Orthophosphate (R01187, EC 3.1.3.25). Catalysed by myo-inositol-1(or 4)-monophosphatase: suhB (HAP28_18800).
  D-Glucose => D-Glucose 6-phosphate. ATP + D-Glucose <=> ADP + D-Glucose 6-phosphate (R00299, EC 2.7.1.2). Catalysed by glucokinase: glk (HAP28_18100).

Modules complete in this genome:
  dTDP-L-Rha biosynthesis, Glc-1P => dTDP-L-Rha (M00793)
